Carbapenem biosynthesis - Escherichia coli O25b:K100:H4-ST131 EC958 (UPEC)
KEGG pathway ecos00332
Organism: Escherichia coli O25b:K100:H4-ST131 EC958 (UPEC) (Prokaryotes > Bacteria > Enterobacteria > Escherichia)
Projected from a reference pathway through KEGG orthologs, so not all of it need apply to this organism.
Class: Metabolism > Biosynthesis of other secondary metabolites

[Reactions]
  L-Glutamate => L-Glutamyl 5-phosphate. ATP + L-Glutamate <=> ADP + L-Glutamyl 5-phosphate (R00239, EC 2.7.2.11). Catalysed by glutamate 5-kinase: proB (EC958_0420).
  L-Glutamyl 5-phosphate => L-Glutamate 5-semialdehyde. L-Glutamate 5-semialdehyde + Orthophosphate + NADP+ <=> L-Glutamyl 5-phosphate + NADPH + H+ (R03313, EC 1.2.1.41). Catalysed by glutamate-5-semialdehyde dehydrogenase: proA (EC958_0421).
